ROS detoxification in Bacteroides cellulosilyticus WH2
Subsystem of AGORA2 Bacteroides cellulosilyticus WH2, a genome-scale metabolic model of Bacteroides cellulosilyticus WH2, version 2.01. It holds 3 reactions and 5 genes.

reaction | equation | compartment | EC | gene rule | PMID
Superoxide Dismutase | 2 H+ + 2 superoxide → Hydrogen peroxide + O2 | cytosol | 1.15.1.1 | BWH2_RS0107490 | -
hydrogen peroxide reductase (thioredoxin) | Hydrogen peroxide + Reduced thioredoxin → 2 H2O + Oxidized thioredoxin | cytosol | 1.11.1.7 | BWH2_RS0110715 or BWH2_RS0113570 or BWH2_RS0119690 | -
Hydrogen-Peroxide:Hydrogen-Peroxide Oxidoreductase Ec:1.11.1.6 | 2 Hydrogen peroxide → 2 H2O + O2 | cytosol | 1.11.1.6 | BWH2_RS0104385 | -